AGORA2 Escherichia coli DEC11A: Fatty acid biosynthesis
Organism: Escherichia coli DEC11A
3 reactions and 2 genes.

1. 3-Hydroxy-OPC4-CoA :NAD+ Oxidoreductase
   3-Hydroxy-OPC4-CoA + NAD+ <-> 3-Oxo-OPC4-CoA + H+ + NADH  (cytosol)
   Genes: BE91_RS11760 or BE91_RS03540

2. 3-Hydroxy-OPC6-CoA:NAD+ Oxidoreductase
   3-Hydroxy-OPC6-CoA + NAD+ <-> 3-Oxo-OPC6-CoA + H+ + NADH  (cytosol)
   Genes: BE91_RS11760 or BE91_RS03540

3. 3-Hydroxy-OPC8-CoA:NAD+ Oxidoreductase
   3-Hydroxy-OPC8-CoA + NAD+ <-> 3-Oxo-OPC8-CoA + H+ + NADH  (cytosol)
   Genes: BE91_RS11760 or BE91_RS03540

Genes: BE91_RS11760, BE91_RS03540